One subsystem of KBase model GCF_000195295.1, a genome-scale metabolic model of Desulfobacca acetoxidans DSM 11109: 35 reactions and 20 genes.
The model file names no subsystems; reactions are grouped by the subsystem or pathway that their identifiers have in BiGG, VMH, KEGG or MetaCyc, so a group may be only a fragment of its pathway.

1. Lead (Pb+2) ABC transporter
   H2O [cytosol] + ATP [cytosol] + Pb [cytosol] → ADP [cytosol] + Phosphate [cytosol] + H+ [cytosol] + Pb [extracellular space]
   Genes: DESAC_RS03175 and DESAC_RS05690 and DESAC_RS05865 and DESAC_RS04865 and DESAC_RS04840 and DESAC_RS14215

2. oligopeptide-transporting ATPase, EC 3.6.3.23, 3.A.1.5.-
   H2O [cytosol] + ATP [cytosol] + L-alanylglycine [extracellular space] → ADP [cytosol] + Phosphate [cytosol] + H+ [cytosol] + L-alanylglycine [cytosol]
   Genes: DESAC_RS02205 or DESAC_RS02210 or DESAC_RS13290

3. Dipeptide transport via ABC system (ala-thr), EC 3.A.1.5.-
   H2O [cytosol] + ATP [cytosol] + ala-L-Thr-L [extracellular space] → ADP [cytosol] + Phosphate [cytosol] + H+ [cytosol] + ala-L-Thr-L [cytosol]
   Genes: DESAC_RS02205 or DESAC_RS02210 or DESAC_RS13290

4. Dipeptide transport via ABC system (ala-glu), EC 3.A.1.5.-
   H2O [cytosol] + ATP [cytosol] + ala-L-glu-L [extracellular space] → ADP [cytosol] + Phosphate [cytosol] + H+ [cytosol] + ala-L-glu-L [cytosol]
   Genes: DESAC_RS02205 or DESAC_RS02210 or DESAC_RS13290

5. salicin transport via PEP:Pyr PTS
   Phosphoenolpyruvate [cytosol] + Salicin [extracellular space] ⇌ Pyruvate [cytosol] + Salicin-6P [cytosol]
   Genes: DESAC_RS03725

6. oligopeptide-transporting ATPase, EC 3.6.3.23, 3.A.1.5.-
   H2O [cytosol] + ATP [cytosol] + Cys-Gly [extracellular space] → ADP [cytosol] + Phosphate [cytosol] + H+ [cytosol] + Cys-Gly [cytosol]
   Genes: DESAC_RS02205 or DESAC_RS02210 or DESAC_RS13290

7. Ammonia transport via diffusion
   NH3 [extracellular space] ⇌ NH3 [cytosol]
   Genes: DESAC_RS00030

8. oligopeptide-transporting ATPase, EC 3.6.3.23, 3.A.1.5.-
   H2O [cytosol] + ATP [cytosol] + Gly-Met [extracellular space] → ADP [cytosol] + Phosphate [cytosol] + H+ [cytosol] + Gly-Met [cytosol]
   Genes: DESAC_RS02205 or DESAC_RS02210 or DESAC_RS13290

9. Transport of citrate, extracellular, EC 2.A.1.6.-
   H+ [extracellular space] + Citrate [extracellular space] ⇌ H+ [cytosol] + Citrate [cytosol]
   Genes: DESAC_RS06580

10. oligopeptide-transporting ATPase, EC 3.6.3.23, 3.A.1.5.-
   H2O [cytosol] + ATP [cytosol] + ala-L-asp-L [extracellular space] → ADP [cytosol] + Phosphate [cytosol] + H+ [cytosol] + ala-L-asp-L [cytosol]
   Genes: DESAC_RS02205 or DESAC_RS02210 or DESAC_RS13290

11. Gly-Phe ABC transporters, EC 3.A.1.5.-
   H2O [cytosol] + ATP [cytosol] + Gly-Phe [extracellular space] → ADP [cytosol] + Phosphate [cytosol] + H+ [cytosol] + Gly-Phe [cytosol]
   Genes: DESAC_RS02205 or DESAC_RS02210 or DESAC_RS13290

12. Gly-Cys ABC transporters, EC 3.A.1.5.-
   H2O [cytosol] + ATP [cytosol] + Gly-Cys [extracellular space] → ADP [cytosol] + Phosphate [cytosol] + H+ [cytosol] + Gly-Cys [cytosol]
   Genes: DESAC_RS02205 or DESAC_RS02210 or DESAC_RS13290

13. oligopeptide-transporting ATPase, EC 3.6.3.23, 3.A.1.5.-
   H2O [cytosol] + ATP [cytosol] + Gly-Gln [extracellular space] → ADP [cytosol] + Phosphate [cytosol] + H+ [cytosol] + Gly-Gln [cytosol]
   Genes: DESAC_RS02205 or DESAC_RS02210 or DESAC_RS13290

14. ATP phosphohydrolase (vitamin B12-importing), EC 3.6.3.33
   H2O [cytosol] + ATP [cytosol] + Vitamin B12r [extracellular space] → ADP [cytosol] + Phosphate [cytosol] + H+ [cytosol] + Vitamin B12r [cytosol]
   Genes: DESAC_RS02905 and DESAC_RS12485 and DESAC_RS02895 and DESAC_RS02900 and DESAC_RS02915

15. Gly-Try ABC transporters, EC 3.A.1.5.-
   H2O [cytosol] + ATP [cytosol] + Gly-Tyr [extracellular space] → ADP [cytosol] + Phosphate [cytosol] + H+ [cytosol] + Gly-Tyr [cytosol]
   Genes: DESAC_RS02205 or DESAC_RS02210 or DESAC_RS13290

16. cobalt transport in/out via permease (no H+)
   Co2+ [cytosol] ⇌ Co2+ [extracellular space]
   Genes: DESAC_RS07560

17. chlorideion transport out via diffusion
   Cl- [cytosol] ⇌ Cl- [extracellular space]
   Genes: DESAC_RS04615

18. oligopeptide-transporting ATPase, EC 3.6.3.23, 3.A.1.5.-
   H2O [cytosol] + ATP [cytosol] + Ala-Leu [extracellular space] → ADP [cytosol] + Phosphate [cytosol] + H+ [cytosol] + Ala-Leu [cytosol]
   Genes: DESAC_RS02205 or DESAC_RS02210 or DESAC_RS13290

19. oligopeptide-transporting ATPase, EC 3.6.3.23
   H2O [cytosol] + ATP [cytosol] + gly-asp-L [extracellular space] → ADP [cytosol] + Phosphate [cytosol] + H+ [cytosol] + gly-asp-L [cytosol]
   Genes: DESAC_RS02205 or DESAC_RS02210 or DESAC_RS13290

20. Dipeptide transport via ABC system (gly-pro-L), EC 3.A.1.5.-
   H2O [cytosol] + ATP [cytosol] + gly-pro-L [extracellular space] → ADP [cytosol] + Phosphate [cytosol] + H+ [cytosol] + gly-pro-L [cytosol]
   Genes: DESAC_RS02205 or DESAC_RS02210 or DESAC_RS13290

21. Gly-Leu ABC transporters, EC 3.A.1.5.-
   H2O [cytosol] + ATP [cytosol] + Gly-Leu [extracellular space] → ADP [cytosol] + Phosphate [cytosol] + H+ [cytosol] + Gly-Leu [cytosol]
   Genes: DESAC_RS02205 or DESAC_RS02210 or DESAC_RS13290

22. ABC-type manganese permease complex, EC 3.6.3.35, 3.A.1.15.-, 7.2.2.c
   H2O [cytosol] + ATP [cytosol] + Mn2+ [extracellular space] → ADP [cytosol] + Phosphate [cytosol] + Mn2+ [cytosol] + H+ [cytosol]
   Genes: DESAC_RS00720

23. O2 transport via diffusion
   O2 [extracellular space] ⇌ O2 [cytosol]

24. Vitamin ABC transport
   H2O [cytosol] + ATP [cytosol] + Vitamin B12 [extracellular space] → ADP [cytosol] + Phosphate [cytosol] + H+ [cytosol] + Vitamin B12 [cytosol]
   Genes: DESAC_RS02905 and DESAC_RS12485 and DESAC_RS02900 and DESAC_RS02895 and DESAC_RS02915

25. Dipeptide transport via ABC system (gly-glu)
   H2O [cytosol] + ATP [cytosol] + gly-glu-L [extracellular space] → ADP [cytosol] + Phosphate [cytosol] + H+ [cytosol] + gly-glu-L [cytosol]
   Genes: DESAC_RS02205 or DESAC_RS02210 or DESAC_RS13290

26. oligopeptide-transporting ATPase, EC 3.6.3.23, 3.A.1.5.-
   H2O [cytosol] + ATP [cytosol] + Ala-Gln [extracellular space] → ADP [cytosol] + Phosphate [cytosol] + H+ [cytosol] + Ala-Gln [cytosol]
   Genes: DESAC_RS02205 or DESAC_RS02210 or DESAC_RS13290

27. Dipeptide transport via ABC system (met-ala), EC 3.A.1.5.-
   H2O [cytosol] + ATP [cytosol] + met-L-ala-L [extracellular space] → ADP [cytosol] + Phosphate [cytosol] + H+ [cytosol] + met-L-ala-L [cytosol]
   Genes: DESAC_RS02205 or DESAC_RS02210 or DESAC_RS13290

28. Dipeptide transport via ABC system (gly-asn), EC 3.A.1.5.-
   H2O [cytosol] + ATP [cytosol] + gly-asn-L [extracellular space] → ADP [cytosol] + Phosphate [cytosol] + H+ [cytosol] + gly-asn-L [cytosol]
   Genes: DESAC_RS02205 or DESAC_RS02210 or DESAC_RS13290

29. oligopeptide-transporting ATPase, EC 3.6.3.23, 3.A.1.5.-
   H2O [cytosol] + ATP [cytosol] + Ala-His [extracellular space] → ADP [cytosol] + Phosphate [cytosol] + H+ [cytosol] + Ala-His [cytosol]
   Genes: DESAC_RS02205 or DESAC_RS02210 or DESAC_RS13290

30. CO2 transporter via diffusion
   CO2 [extracellular space] ⇌ CO2 [cytosol]

31. sulfate transport in via proton symport, EC 2.A.53.-.-
   Sulfate [extracellular space] + H+ [extracellular space] → Sulfate [cytosol] + H+ [cytosol]

32. Copper transport via ABC system
   H2O [cytosol] + ATP [cytosol] + Cu2+ [extracellular space] → ADP [cytosol] + Phosphate [cytosol] + Cu2+ [cytosol] + H+ [cytosol]
   Genes: DESAC_RS03175 and DESAC_RS05690 and DESAC_RS05865 and DESAC_RS04865 and DESAC_RS04840 and DESAC_RS14215

33. Copper-transporting ATPase, EC 3.6.3.-, 3.6.3.4, 3.A.3.-.-
   H2O [cytosol] + ATP [cytosol] + Cu2+ [cytosol] → ADP [cytosol] + Phosphate [cytosol] + Cu2+ [extracellular space] + H+ [cytosol]
   Genes: DESAC_RS03175 and DESAC_RS05690 and DESAC_RS05865 and DESAC_RS04865 and DESAC_RS04840 and DESAC_RS14215

34. Mg2+-importing ATPase, EC 3.6.3.2, 7.2.2.m
   H2O [cytosol] + ATP [cytosol] + Mg [extracellular space] → ADP [cytosol] + Phosphate [cytosol] + H+ [cytosol] + Mg [cytosol]

35. magnesium transport in/out via permease (no H+), EC 1.A.35.-.-
   Mg [cytosol] ⇌ Mg [extracellular space]
   Genes: DESAC_RS07560

Genes: DESAC_RS03175, DESAC_RS05690, DESAC_RS05865, DESAC_RS04865, DESAC_RS04840, DESAC_RS14215, DESAC_RS02205, DESAC_RS02210, DESAC_RS13290, DESAC_RS03725, DESAC_RS00030, DESAC_RS06580, DESAC_RS02905, DESAC_RS12485, DESAC_RS02895, DESAC_RS02900, DESAC_RS02915, DESAC_RS07560, DESAC_RS04615, DESAC_RS00720

Subsystem: Transport